122 (SBRG/bigg_models): Cofactor and Prosthetic Group Biosynthesis (part 1 of 2)
Organism: an organism or community that the file does not name
227 reactions and 179 genes.

- CoA + apoprotein -> Adenosine 3',5'-bisphosphate + acyl carrier protein + H+ in the cytosol. Acyl-carrier protein synthase (EC 2.7.8.7), encoded by EC042_3755 or EC042_2767.
- chorismate + L-Glutamine -> 4-amino-4-deoxychorismate + L-Glutamate in the cytosol. 4-amino-4-deoxychorismate synthase (EC 2.6.1.85), encoded by EC042_3623 and EC042_1977.
- 4-amino-4-deoxychorismate -> Pyruvate + 4-Aminobenzoate + H+ in the cytosol. 4-aminobenzoate synthase (EC 4.1.3.38), encoded by EC042_1166.
- 6-hydroxymethyl-dihydropterin pyrophosphate + 4-Aminobenzoate -> Diphosphate + Dihydropteroate in the cytosol. Dihydropteroate synthase (EC 2.5.1.15), encoded by EC042_3468.
- ATP + Dihydropteroate + L-Glutamate -> Phosphate + ADP + H+ + 7,8-Dihydrofolate in the cytosol. Dihydrofolate synthase (EC 6.3.2.12, 6.3.2.17), encoded by EC042_2556.
- NADPH + H+ + 7,8-Dihydrofolate <-> 5,6,7,8-Tetrahydrofolate + NADP+ in the cytosol. Dihydrofolate reductase (EC 1.5.1.3), encoded by EC042_1774 or EC042_0050.
- Pyruvate + H+ + Glyceraldehyde 3-phosphate -> CO2 + 1-deoxy-D-xylulose 5-phosphate in the cytosol. 1-deoxy-D-xylulose 5-phosphate synthase (EC 2.2.1.7), encoded by EC042_0458.
- H+ + NADPH + 1-deoxy-D-xylulose 5-phosphate -> 2-C-methyl-D-erythritol 4-phosphate + NADP+ in the cytosol. 1-deoxy-D-xylulose reductoisomerase (EC 1.1.1.267), encoded by EC042_0171.
- CTP + H+ + 2-C-methyl-D-erythritol 4-phosphate -> 4-(cytidine 5'-diphospho)-2-C-methyl-D-erythritol + Diphosphate in the cytosol. 2-C-methyl-D-erythritol 4-phosphate cytidylyltransferase (EC 2.7.7.60), encoded by EC042_2941.
- 4-(cytidine 5'-diphospho)-2-C-methyl-D-erythritol + ATP -> ADP + H+ + 2-phospho-4-(cytidine 5'-diphospho)-2-C-methyl-D-erythritol in the cytosol. 4-(cytidine 5'-diphospho)-2-C-methyl-D-erythritol kinase (EC 2.7.1.148), encoded by EC042_1265.
- 2-phospho-4-(cytidine 5'-diphospho)-2-C-methyl-D-erythritol -> CMP + 2-C-methyl-D-erythritol 2,4-cyclodiphosphate in the cytosol. 2-C-methyl-D-erythritol 2,4-cyclodiphosphate synthase (EC 4.6.1.12), encoded by EC042_2940.
- 2 Flavodoxin reduced + 2-C-methyl-D-erythritol 2,4-cyclodiphosphate + H+ -> H2O + 2 flavodoxin semi oxidized + 1-hydroxy-2-methyl-2-(E)-butenyl 4-diphosphate in the cytosol. 2C-methyl-D-erythritol 2,4 cyclodiphosphate dehydratase, encoded by (EC042_3106 and EC042_2719) or (EC042_0712 and EC042_2719).
- 1-hydroxy-2-methyl-2-(E)-butenyl 4-diphosphate + H+ + NADH -> H2O + NAD+ + Dimethylallyl diphosphate in the cytosol. 1-hydroxy-2-methyl-2-(E)-butenyl 4-diphosphate reductase (dmpp) (EC 1.17.1.2), encoded by EC042_0031.
- Isopentenyl diphosphate + Dimethylallyl diphosphate -> Diphosphate + Geranyl diphosphate in the cytosol. Dimethylallyltranstransferase (EC 2.5.1.1), encoded by EC042_0459.
- Isopentenyl diphosphate + Geranyl diphosphate -> Farnesyl diphosphate + Diphosphate in the cytosol. Geranyltranstransferase (EC 2.5.1.10), encoded by EC042_0459.
- H2O + Farnesyl diphosphate + Protoheme -> Heme O + Diphosphate in the cytosol. Heme O synthase (EC 2.5.1.-), encoded by EC042_0466.
- Farnesyl diphosphate + 5 Isopentenyl diphosphate -> 5 Diphosphate + all-trans-Octaprenyl diphosphate in the cytosol. Octaprenyl pyrophosphate synthase (EC 2.5.1.90), encoded by EC042_3477.
- H+ + 1,4-Dihydroxy-2-naphthoate + all-trans-Octaprenyl diphosphate -> Diphosphate + 2-Demethylmenaquinol 8 + CO2 in the cytosol. 1,4-dihydroxy-2-naphthoate octaprenyltransferase (EC 2.5.1.74), encoded by EC042_4304.
- 2-Demethylmenaquinol 8 + S-Adenosyl-L-methionine -> S-Adenosyl-L-homocysteine + H+ + Menaquinol 8 in the cytosol. S-adenosylmethione:2-demthylmenaquinole methyltransferase (menaquinone 8) (EC 2.1.1.163), encoded by EC042_4213.
- 4-Hydroxybenzoate + all-trans-Octaprenyl diphosphate -> Diphosphate + 3-Octaprenyl-4-hydroxybenzoate in the cytosol. Hydroxybenzoate octaprenyltransferase (EC 2.5.1.39), encoded by EC042_4409.
- 3-Octaprenyl-4-hydroxybenzoate + H+ -> 2-Octaprenylphenol + CO2 in the cytosol. Octaprenyl-hydroxybenzoate decarboxylase (EC 4.1.1.98), encoded by EC042_4221 and EC042_2552.
- 0.5 O2 + 2-Octaprenylphenol -> 2-Octaprenyl-6-hydroxyphenol in the cytosol. 2-Octaprenylphenol hydroxylase, encoded by EC042_4215.
- 2-Octaprenyl-6-hydroxyphenol + S-Adenosyl-L-methionine -> S-Adenosyl-L-homocysteine + H+ + 2-Octaprenyl-6-methoxyphenol in the cytosol. 2-octaprenyl-6-hydroxyphenol methylase (EC 2.1.1.222), encoded by EC042_2472.
- 2-Octaprenyl-6-methoxyphenol + 0.5 O2 -> 2-Octaprenyl-6-methoxy-1,4-benzoquinol in the cytosol. 2-octaprenyl-6-methoxyphenol hydroxylase, encoded by EC042_3118.
- 2-Octaprenyl-6-methoxy-1,4-benzoquinol + S-Adenosyl-L-methionine -> 2-Octaprenyl-3-methyl-6-methoxy- 1,4-benzoquinol + H+ + S-Adenosyl-L-homocysteine in the cytosol. 2-Octaprenyl-6-methoxy-benzoquinol methylase (EC 2.1.1.201), encoded by EC042_4213.
- 0.5 O2 + 2-Octaprenyl-3-methyl-6-methoxy- 1,4-benzoquinol -> 2-Octaprenyl-3-methyl-5-hydroxy-6-methoxy-1,4-benzoquinol in the cytosol. 2-Octaprenyl-3-methyl-6-methoxy-1,4-benzoquinol hydroxylase, encoded by EC042_0697.
- S-Adenosyl-L-methionine + 2-Octaprenyl-3-methyl-5-hydroxy-6-methoxy-1,4-benzoquinol -> Ubiquinol-8 + H+ + S-Adenosyl-L-homocysteine in the cytosol. 3-Dimethylubiquinonol 3-methyltransferase (EC 2.1.1.64), encoded by EC042_2472.
- 3 H2O + 2-Octaprenyl-3-methyl-6-methoxy- 1,4-benzoquinol + 2 ATP + NAD+ -> 2 Phosphate + 2 ADP + 3 H+ + NADH + 2-Octaprenyl-3-methyl-5-hydroxy-6-methoxy-1,4-benzoquinol in the cytosol. 2-Octaprenyl-3-methyl-6-methoxy-1,4-benzoquinol hydroxylase (anaerobic), no gene assigned.
- 2 ATP + 2-Octaprenyl-6-methoxyphenol + 3 H2O + NAD+ -> 2 Phosphate + 2-Octaprenyl-6-methoxy-1,4-benzoquinol + 3 H+ + NADH + 2 ADP in the cytosol. 2-octaprenyl-6-methoxyphenol hydroxylase (anaerobic), no gene assigned.
- 3 H2O + 2-Octaprenylphenol + NAD+ + 2 ATP -> 2 ADP + 3 H+ + 2-Octaprenyl-6-hydroxyphenol + 2 Phosphate + NADH in the cytosol. 2-Octaprenylphenol hydroxylase (anaerobic), no gene assigned.
- 8 Isopentenyl diphosphate + Farnesyl diphosphate -> 8 Diphosphate + Undecaprenyl diphosphate in the cytosol. Undecaprenyl diphosphate synthase (EC 2.5.1, 2.5.1.31, 2.5.1.), encoded by EC042_0172.
- Isopentenyl diphosphate <-> Dimethylallyl diphosphate in the cytosol. Isopentenyl-diphosphate D-isomerase (EC 5.3.3.2), encoded by EC042_3100.
- 1-hydroxy-2-methyl-2-(E)-butenyl 4-diphosphate + H+ + NADH -> H2O + NAD+ + Isopentenyl diphosphate in the cytosol. 1-hydroxy-2-methyl-2-(E)-butenyl 4-diphosphate reductase (ipdp) (EC 1.17.1.2), encoded by EC042_0031.
- 2-C-methyl-D-erythritol 2,4-cyclodiphosphate + NADH -> H2O + 1-hydroxy-2-methyl-2-(E)-butenyl 4-diphosphate + NAD+ in the cytosol. 2C-methyl-D-erythritol 2,4 cyclodiphosphate dehydratase, encoded by EC042_2719.
- O-Phospho-4-hydroxy-L-threonine + 1-deoxy-D-xylulose 5-phosphate + NAD+ -> Phosphate + H+ + CO2 + Pyridoxine 5'-phosphate + 2 H2O + NADH in the cytosol. Pyridoxine 5'-phosphate synthase, encoded by EC042_0056 and EC042_2768.
- Pyridoxine 5'-phosphate + NAD+ -> H+ + NADH + Pyridoxal 5'-phosphate in the cytosol. Pyridoxine 5'-phosphate oxidase (anaerboic, no gene assigned.
- Pyridoxal 5'-phosphate + D-Alanine -> Pyruvate + Pyridoxamine 5'-phosphate in the cytosol. D-alanine transaminase, encoded by EC042_2755 or EC042_0962.
- H2O + Pyridoxamine 5'-phosphate -> Pyridoxamine + Phosphate in the cytosol. Hypothetical enyme (EC 3.1.3.74), no gene assigned.
- Pyridoxamine + ATP -> ADP + H+ + Pyridoxamine 5'-phosphate in the cytosol. Pyridoxamine kinase (EC 2.7.1.35), encoded by EC042_2627.
- H2O + Pyridoxamine 5'-phosphate + O2 -> Hydrogen peroxide + Ammonium + Pyridoxal 5'-phosphate in the cytosol. Pyridoxamine 5'-phosphate oxidase (EC 1.4.3.5), encoded by EC042_1807.
- L-Alanine + Pyridoxal 5'-phosphate -> Pyridoxamine 5'-phosphate + Pyruvate in the cytosol. Alanine transaminase, encoded by EC042_0962 or EC042_2755.
- Pyridoxal 5'-phosphate + H2O -> Phosphate + Pyridoxal in the cytosol. Pyridoxal 5-phosphate phosphatase (EC 3.1.3.74), encoded by EC042_0484 or EC042_4206 or EC042_0785.
- ATP + Pyridoxal -> ADP + H+ + Pyridoxal 5'-phosphate in the cytosol. Pyridoxal kinase (EC 2.7.1.35), encoded by EC042_1805 or EC042_2627.
- O2 + Pyridoxine 5'-phosphate -> Hydrogen peroxide + Pyridoxal 5'-phosphate in the cytosol. Pyridoxine 5'-phosphate oxidase (EC 1.4.3.5), encoded by EC042_1807.
- H2O + Pyridoxine 5'-phosphate -> Phosphate + Pyridoxine in the cytosol. Pyridoxine 5-phosphate phosphatase (EC 3.1.3.74), encoded by EC042_0785.
- ATP + Pyridoxine -> ADP + Pyridoxine 5'-phosphate + H+ in the cytosol. Pyridoxine kinase (EC 2.7.1.35), encoded by EC042_2627.
- dehydroglycine + IscS with bound sulfur + NADPH + H+ + ATP + 1-deoxy-D-xylulose 5-phosphate -> 2 H2O + CO2 + Diphosphate + NADP+ + IscS sulfur acceptor protein + 4-Methyl-5-(2-phosphoethyl)-thiazole + AMP in the cytosol. Thiazole phosphate synthesis, encoded by EC042_2734 and EC042_4359 and EC042_4357 and EC042_0461 and thiS.
- 4-Methyl-5-(2-phosphoethyl)-thiazole + H+ + 2-Methyl-4-amino-5-hydroxymethylpyrimidine diphosphate -> Diphosphate + Thiamin monophosphate in the cytosol. Thiamine-phosphate diphosphorylase (EC 2.5.1.3), encoded by EC042_4360.
- Thiamin monophosphate + ATP -> ADP + Thiamine diphosphate in the cytosol. Thiamine-phosphate kinase (EC 2.7.4.16), encoded by EC042_0452.
- H2O + Thiamine diphosphate -> Phosphate + Thiamin monophosphate + H+ in the cytosol. Thiamin pyrophosphatase (EC 3.6.1, 3.6.1.-, 3.6.1.15), encoded by EC042_1205.
- ADP + H+ + Thiamine diphosphate -> Phosphate + adenosine thiamine triphosphate in the cytosol. ThDP adenylyl transferase (EC 2.7.7), no gene assigned.
- L-Cysteine + IscS sulfur acceptor protein -> L-Alanine + IscS with bound sulfur in the cytosol. ISC Cysteine desulfuration, encoded by EC042_2734.
- L-Alanine + Pimeloyl-[acyl-carrier protein] -> acyl carrier protein + 8-Amino-7-oxononanoate + CO2 in the cytosol. 8-amino-7-oxononanoate synthase (EC 2.3.1.47), encoded by EC042_0859.
- S-Adenosyl-L-methionine + 8-Amino-7-oxononanoate <-> S-Adenosyl-4-methylthio-2-oxobutanoate + 7,8-Diaminononanoate in the cytosol. Adenosylmethionine-8-amino-7-oxononanoate transaminase (EC 2.6.1.62), encoded by EC042_0857.
- ATP + 7,8-Diaminononanoate + CO2 -> Phosphate + Dethiobiotin + ADP + 3 H+ in the cytosol. Dethiobiotin synthase (EC 6.3.3.3), encoded by EC042_0861.
- S-Adenosyl-L-methionine + Dethiobiotin + [2Fe-2S] iron-sulfur cluster -> 5'-Deoxyadenosine + [2Fe-1S] desulfurated iron-sulfur cluster + H+ + L-Methionine + Biotin in the cytosol. Biotin synthase, encoded by EC042_0858.
- IscS with bound sulfur + IscU scaffold protein + [2Fe-1S] desulfurated iron-sulfur cluster -> IscS sulfur acceptor protein + 4 H+ + IscU with bound [2Fe-2S] cluster in the cytosol. ISC [2Fe-2S] regeneration, encoded by EC042_2734 and EC042_2733.
- 2 IscS with bound sulfur + IscU with bound [2Fe-2S] cluster + 2 Fe2+ + FADH2 -> IscU with two bound [2Fe-2S] clusters + 2 IscS sulfur acceptor protein + 6 H+ + FAD in the cytosol. ISC [2Fe-2S] Synthesis II, encoded by EC042_4182 and EC042_2734 and EC042_2733.
- 2 H+ + IscU with two bound [2Fe-2S] clusters + FADH2 -> IscU with bound [4Fe-4S] cluster + FAD in the cytosol. ISC [4Fe-4S] Reduction, encoded by EC042_2733.
- 4 H+ + IscU with bound [4Fe-4S] cluster -> [4Fe-4S] iron-sulfur cluster + IscU scaffold protein in the cytosol. ISC [4Fe-4S] Transfer, encoded by EC042_2732 and EC042_2733.
- 2 [4Fe-4S] iron-sulfur cluster + Hydrogen peroxide + 2 H+ -> 2 [3Fe-4S] damaged iron-sulfur cluster + 2 Fe3+ + 2 H2O in the cytosol. Iron-sulfur cluster damage (peroxide, spontaneous), spontaneous (no gene).
- Fe2+ + [3Fe-4S] damaged iron-sulfur cluster -> [4Fe-4S] iron-sulfur cluster in the cytosol. Iron-sulfur cluster repair, encoded by EC042_4690.
- 2 H+ + 2 Nitric oxide + 2 [4Fe-4S] iron-sulfur cluster -> 2 Fe3+ + Nitrous oxide + H2O + 2 [3Fe-4S] damaged iron-sulfur cluster in the cytosol. Iron-sulfur cluster damage (nitrous oxide, spontaneous), spontaneous (no gene).
- 2 Fe3+ + FADH2 -> FAD + 2 H+ + 2 Fe2+ in the cytosol. Fe(III) reduction, encoded by EC042_4222.
- Protoporphyrin + Fe2+ -> Protoheme + 2 H+ in the cytosol. Ferrochelatase (EC 4.99.1.1), encoded by EC042_0513.
- 2 IscS with bound sulfur + IscU scaffold protein + 2 Fe2+ + FADH2 -> IscU with bound [2Fe-2S] cluster + FAD + 6 H+ + 2 IscS sulfur acceptor protein in the cytosol. ISC [2Fe-2S] Synthesis, encoded by EC042_4182 and EC042_2734 and EC042_2733.
- 4 H+ + IscU with bound [2Fe-2S] cluster -> [2Fe-2S] iron-sulfur cluster + IscU scaffold protein in the cytosol. ISC [2Fe-2S] Transfer, encoded by EC042_2732 and EC042_2733.
- H2O + 2 SufSE with bound sulfur + ATP + 2 Fe2+ + SufBCD scaffold complex + FADH2 -> ADP + Phosphate + FAD + 7 H+ + 2 SufSE sulfur acceptor complex + SufBCD with bound [2Fe-2S] cluster in the cytosol. SUF [2Fe-2S] Synthesis, encoded by EC042_4182 and EC042_1850 and EC042_1849 and EC042_1848 and EC042_1846 and EC042_1847.
- SufBCD with bound [2Fe-2S] cluster + H2O + 2 Fe2+ + ATP + 2 SufSE with bound sulfur + FADH2 -> 7 H+ + ADP + 2 SufSE sulfur acceptor complex + FAD + Phosphate + SufBCD with two bound [2Fe-2S] clusters in the cytosol. SUF [2Fe-2S] Synthesis II, encoded by EC042_4182 and EC042_1850 and EC042_1849 and EC042_1848 and EC042_1846 and EC042_1847.
- SufBCD with two bound [2Fe-2S] clusters + 2 H+ + FADH2 -> SufBCD with bound [4Fe-4S] cluster + FAD in the cytosol. SUF [4Fe-4S] Reduction, encoded by EC042_1850 and EC042_1849 and EC042_1848.
- SufBCD with bound [4Fe-4S] cluster + 4 H+ -> SufBCD scaffold complex + [4Fe-4S] iron-sulfur cluster in the cytosol. SUF [4Fe-4S] Transfer, encoded by EC042_1851 and EC042_1850 and EC042_1849 and EC042_1848.
- [4Fe-4S] iron-sulfur cluster + octanoate (protein bound) + 2 S-Adenosyl-L-methionine + H+ + NAD+ -> 2 5'-Deoxyadenosine + 2 L-Methionine + 2 Fe2+ + lipoate (protein bound) + NADH + [2Fe-2S] iron-sulfur cluster in the cytosol. Lipoate synthase, encoded by EC042_0663.
- H2O + 5'-Deoxyadenosine -> Adenine + 5'-deoxyribose in the cytosol. 5'-deoxyadenosine nuclosidase, encoded by EC042_0159.
- Fe2+ + sirohydrochlorin -> Siroheme + 3 H+ in the cytosol. Sirohydrochlorin ferrochelatase (EC 4.99.1.4), encoded by EC042_3630.
- SufBCD scaffold complex + [2Fe-1S] desulfurated iron-sulfur cluster + ATP + SufSE with bound sulfur + H2O -> SufBCD with bound [2Fe-2S] cluster + ADP + 5 H+ + Phosphate + SufSE sulfur acceptor complex in the cytosol. SUF [2Fe-2S] regeneration, encoded by EC042_1850 and EC042_1849 and EC042_1848 and EC042_1846 and EC042_1847.
- 4 H+ + SufBCD with bound [2Fe-2S] cluster -> SufBCD scaffold complex + [2Fe-2S] iron-sulfur cluster in the cytosol. SUF [2Fe-2S] Transfer, encoded by EC042_1851 and EC042_1850 and EC042_1849 and EC042_1848.
- SufSE sulfur acceptor complex + L-Cysteine -> L-Alanine + SufSE with bound sulfur in the cytosol. SUF Cysteine desulfuration, encoded by EC042_1846 and EC042_1847.
- MoaD Protein with bound AMP + NADH + IscS with bound sulfur -> MoaD Protein with thiocarboxylate + IscS sulfur acceptor protein + AMP + NAD+ in the cytosol. MoaD sulfuration (nadh, assumed), encoded by EC042_2734 and EC042_0868.
- 2 MoaD Protein with thiocarboxylate + cyclic pyranopterin monophosphate + Cu2+ -> 5 H+ + molybdopterin + 2 MoaD Protein with carboxylate in the cytosol. Molybdopterin synthase, encoded by EC042_0868 and EC042_0869.
- ATP + H+ + MoaD Protein with carboxylate -> MoaD Protein with bound AMP + Diphosphate in the cytosol. Molybdopterin synthase sulfurylase, encoded by EC042_0915.
- ATP + H+ + molybdopterin -> Diphosphate + adenylated molybdopterin in the cytosol. Molybdopterin adenylyltransferase (EC 2.7.7.75), encoded by EC042_0010.
- adenylated molybdopterin + molybdenum cofactor -> AMP + bis-molybdenum cofactor + Cu2+ in the cytosol. Bis-molybdenum cofactor synthase, encoded by EC042_0916.
- bis-molybdenum cofactor + H+ + GTP -> bis-molybdopterin mono-guanine dinucleotide + Diphosphate in the cytosol. Bis-molybdopterin guanine dinucleotide synthase (single GDP), encoded by EC042_4230 or (EC042_4230 and EC042_4229).
- bis-molybdopterin mono-guanine dinucleotide + H+ + GTP -> bis-molybdopterin guanine dinucleotide + Diphosphate in the cytosol. Bis-molybdopterin guanine dinucleotide synthase, encoded by EC042_4230 or (EC042_4230 and EC042_4229).
- tungsten binding cofactor + adenylated molybdopterin -> AMP + tungsten bispterin cofactor + Cu2+ in the cytosol. Tungsten bispterin cofactor synthase, encoded by EC042_0916.
- H+ + tungsten bispterin cofactor + GTP -> Diphosphate + tungsten bispterin cofactor mono-guanine dinucleotide in the cytosol. Tungsten bispterin guanine dinucleotide synthase (single GDP), encoded by EC042_4230 or (EC042_4230 and EC042_4229).
- H+ + GTP + tungsten bispterin cofactor mono-guanine dinucleotide -> Diphosphate + tungsten bispterin cofactor guanine dinucleotide in the cytosol. Tungsten bispterin guanine dinucleotide synthase, encoded by EC042_4230 or (EC042_4230 and EC042_4229).
- Molybdate + 2 H+ + adenylated molybdopterin -> H2O + molybdenum cofactor + AMP + Cu2+ in the cytosol. Molybdenum cofactor synthase, encoded by EC042_0916.
- molybdenum cofactor + CTP + H+ -> molybdopterin cytosine dinucleotide + Diphosphate in the cytosol. Molybdopterin cytidine dinucleotide synthase, encoded by EC042_3088.
- H+ + molybdenum cofactor + GTP -> Diphosphate + molybdopterin guanine dinucleotide in the cytosol. Molybdopterin guanine dinucleotide synthase, encoded by EC042_4230 or (EC042_4230 and EC042_4229).
- 2 H+ + adenylated molybdopterin + tungstate -> H2O + tungsten binding cofactor + AMP + Cu2+ in the cytosol. Tungsten pterin cofactor synthase, encoded by EC042_0916.
- L-Cysteine + L-Tyrosine + ATP + 1-deoxy-D-xylulose 5-phosphate -> L-Alanine + 4-Hydroxy-benzyl-alcohol + H2O + Diphosphate + 4-Methyl-5-(2-phosphoethyl)-thiazole + H+ + CO2 + AMP in the cytosol. Thiazole phosphate synthesis, encoded by EC042_2734 and EC042_4359 and (EC042_4357 and EC042_4358) and EC042_0461 and thiS.
- ATP + L-Glutamate + L-Cysteine -> Phosphate + gamma-L-Glutamyl-L-cysteine + ADP + H+ in the cytosol. Gamma-glutamylcysteine synthetase (EC 6.3.2.2), encoded by EC042_2885.
- gamma-L-Glutamyl-L-cysteine + Glycine + ATP -> Phosphate + ADP + H+ + Reduced glutathione in the cytosol. Glutathione synthetase (EC 6.3.2.3), encoded by EC042_3154.
- Formaldehyde + Reduced glutathione <-> hydroxymethylglutathione in the cytosol. Formaldehyde glutathione ligase (spontaneous) (EC 4.4.1.22), spontaneous (no gene).
- hydroxymethylglutathione + NAD+ <-> S-Formylglutathione + H+ + NADH in the cytosol. Formaldehyde dehydrogenase (EC 1.1.1, 1.1.1.284), encoded by EC042_0393.
- H2O + S-Formylglutathione -> Formate + H+ + Reduced glutathione in the cytosol. S-Formylglutathione hydralase (EC 3.1.2.12), encoded by EC042_2387 or EC042_0392.
- Oxidized glutathione + NADPH + H+ <-> NADP+ + 2 Reduced glutathione in the cytosol. Glutathione oxidoreductase (EC 1.8.1.7), encoded by EC042_3783.
- ATP + tRNA (Glu) + L-Glutamate -> L-Glutamyl-tRNA(Glu) + Diphosphate + AMP in the cytosol. Glutamyl-tRNA synthetase (EC 6.1.1, 6.1.1.17, 6.1.1.24), encoded by EC042_2616.
- L-Glutamyl-tRNA(Glu) + H+ + NADPH -> L-Glutamate 1-semialdehyde + NADP+ + tRNA (Glu) in the cytosol. Glutamyl-tRNA reductase (EC 1.2.1.70), encoded by EC042_1267.
- L-Glutamate 1-semialdehyde <-> 5-Amino-4-oxopentanoate in the cytosol. Glutamate-1-semialdehyde aminotransferase (EC 5.4.3.8), encoded by EC042_0154.
- 2 5-Amino-4-oxopentanoate -> 2 H2O + H+ + Porphobilinogen in the cytosol. Porphobilinogen synthase (EC 4.2.1.24), encoded by EC042_0403.
- H2O + 4 Porphobilinogen -> 4 Ammonium + Hydroxymethylbilane in the cytosol. Hydroxymethylbilane synthase (EC 2.5.1.61, 4.3.1.8), encoded by EC042_4180.
- Hydroxymethylbilane -> Uroporphyrinogen III + H2O in the cytosol. Uroporphyrinogen-III synthase (EC 4.2.1.75), encoded by EC042_4179.
- 2 S-Adenosyl-L-methionine + Uroporphyrinogen III -> H+ + dihydrosirohydrochlorin + 2 S-Adenosyl-L-homocysteine in the cytosol. Uroporphyrinogen methyltransferase (EC 2.1.1.107), encoded by EC042_4178 or EC042_3630.
- dihydrosirohydrochlorin + NAD+ -> sirohydrochlorin + H+ + NADH in the cytosol. Sirohydrochlorin dehydrogenase (NAD) (EC 1.3.1.76), encoded by EC042_3630.
- Co2+ + dihydrosirohydrochlorin -> Cobalt-precorrin-2 + 2 H+ in the cytosol. Sirohydrochlorin cobaltochelatase (EC 4.99.1.3), encoded by EC042_3630.